Pyrimidine catabolism in Escherichia coli MS 185 1
Subsystem of AGORA2 Escherichia coli MS 185 1, a genome-scale metabolic model of Escherichia coli MS 185 1, version 2.01. It holds 15 reactions and 20 genes.

1. ATP:2-deoxy-5-hydroxymethylcytidine-5-diphosphate phosphotransferase
   2-Deoxy-5-hydroxymethylcytidine-5-diphosphate + ATP <-> 2-Deoxy-5-hydroxymethylcytidine-5-triphosphate + ADP  (cytosol)
   Genes: WP_000963841.1

2. Cytosine Deaminase, EC 3.5.4.1
   cytosine + H2O + H+ -> Ammonium + uracil  (cytosol)
   Genes: WP_001443227.1 or HMPREF9549_RS08950

3. dCTP aminohydrolase (dUMP-forming)
   dCTP + 2 H2O -> dUMP + Ammonium + Diphosphate  (cytosol)
   Genes: HMPREF9549_RS10180 or WP_000553553.1

4. 5-Nucleotidase (dUMP), EC 3.1.3.5, 3.1.3.89
   dUMP + H2O -> Deoxyuridine + phosphate  (cytosol)
   Genes: (HMPREF9549_RS11140 or HMPREF9549_RS11145 or HMPREF9549_RS11135 or HMPREF9549_RS06855) or HMPREF9549_RS07650

5. Dihydropyrimidinase (5, 6-Dihydrouracil), EC 3.5.2.2
   5,6-dihydrouracil + H2O -> N-carbamoyl-beta-alaninate + H+  (cytosol)
   Genes: HMPREF9549_RS15455 or HMPREF9549_RS19710

6. Dihydropyrimidinase (Dihydrothymine), EC 3.5.2.2
   5,6-dihydrothymine + H2O -> 3-Ureidoisobutyrate + H+  (cytosol)
   Genes: HMPREF9549_RS19710 or HMPREF9549_RS15455

7. DUTP Diphosphatase, EC 3.6.1.-, 3.6.1.23, 3.6.1.9
   dUTP + H2O -> dUMP + H+ + Diphosphate  (cytosol)
   Genes: (WP_000976070.1 or HMPREF9549_RS16280) or (WP_000892317.1 or WP_001305111.1 or HMPREF9549_RS13395)

8. 5-Methylcytosine aminohydrolase, EC 3.5.4.1
   5-Methylcytosine + H2O + H+ -> Ammonium + Thymine  (cytosol)
   Genes: WP_001443227.1 or HMPREF9549_RS08950

9. Thymidine Phosphorylase, EC 2.4.2.2, 2.4.2.4
   phosphate + Thymidine <-> 2-Deoxy-D-ribose 1-phosphate + Thymine  (cytosol)
   Genes: HMPREF9549_RS12330 or WP_000477811.1

10. 5-Nucleotidase (UMP), EC 3.1.3.5
   H2O + UMP -> phosphate + Uridine  (cytosol)
   Genes: HMPREF9549_RS06855 or HMPREF9549_RS11140 or HMPREF9549_RS11145 or HMPREF9549_RS11135

11. 5-Nucleotidase (dCMP), EC 3.1.3.5, 3.1.3.89
   dCMP + H2O -> Deoxycytidine + phosphate  (cytosol)
   Genes: HMPREF9549_RS11135 or HMPREF9549_RS11145 or HMPREF9549_RS11140 or HMPREF9549_RS06855

12. Deoxycytidine Deaminase, EC 3.5.4.5
   Deoxycytidine + H2O + H+ -> Deoxyuridine + Ammonium  (cytosol)
   Genes: (WP_000553553.1 or HMPREF9549_RS10180) or HMPREF9549_RS06640

13. 5-Nucleotidase (CMP), EC 3.1.3.5, 3.1.3.91
   CMP + H2O -> Cytidine + phosphate  (cytosol)
   Genes: HMPREF9549_RS06855 or HMPREF9549_RS11135 or HMPREF9549_RS11145 or HMPREF9549_RS11140

14. Cytidine Deaminase, EC 3.5.4.5
   Cytidine + H2O + H+ -> Ammonium + Uridine  (cytosol)
   Genes: (HMPREF9549_RS10180 or WP_000553553.1) or HMPREF9549_RS06640

15. 5-Nucleotidase (dTMP), EC 3.1.3.35, 3.1.3.5, 3.1.3.89
   dTMP + H2O -> phosphate + Thymidine  (cytosol)
   Genes: HMPREF9549_RS11140 or HMPREF9549_RS11145 or HMPREF9549_RS11135 or HMPREF9549_RS06855

Genes: WP_000963841.1, WP_001443227.1, HMPREF9549_RS08950, HMPREF9549_RS10180, WP_000553553.1, HMPREF9549_RS06640, HMPREF9549_RS15455, HMPREF9549_RS19710, WP_000976070.1, HMPREF9549_RS16280, WP_000892317.1, WP_001305111.1, HMPREF9549_RS13395, HMPREF9549_RS11140, HMPREF9549_RS11145, HMPREF9549_RS11135, HMPREF9549_RS06855, HMPREF9549_RS07650, HMPREF9549_RS12330, WP_000477811.1